One subsystem of AGORA2 Streptococcus agalactiae CCUG 37739, a genome-scale metabolic model of Streptococcus agalactiae CCUG 37739, version 2.01: 6 reactions and 6 genes.

1. glutamate racemase, EC 5.1.1.3
   D-Glutamate ⇌ L-glutamate  (cytosol)
   Genes: 1105259.3.1709.peg
   MetaNetX MNXR31606

2. L-Alanine Transaminase, EC 2.6.1.2
   2-Oxoglutarate + L-alanine ⇌ L-glutamate + Pyruvate  (cytosol)
   Genes: 1105259.3.1638.peg
   Rhea 19456; KEGG R00258; MetaNetX MNXR95698

3. ATP:L-glutamate 1-phosphotransferase
   ATP + L-glutamate + proton ⇌ ADP + L-Glutamyl 1-phosphate  (cytosol)
   Genes: WP_001096752.1 or SAG0062_RS115660

4. Glutamine Synthetase, EC 6.3.1.2
   ATP + L-glutamate + Ammonium → ADP + L-glutamine + proton + hydrogenphosphate  (cytosol)
   Genes: 1105259.3.902_18.peg
   Rhea 16172; KEGG R00253; MetaNetX MNXR100024

5. glutamate dehydrogenase (NADP), EC 1.4.1.4
   L-glutamate + Water + Nicotinamide adenine dinucleotide phosphate ⇌ 2-Oxoglutarate + proton + Nicotinamide adenine dinucleotide phosphate - reduced + Ammonium  (cytosol)
   Genes: 1105259.3.739_8.peg
   MetaNetX MNXR82980

6. 1-pyrroline-5-carboxylate dehydrogenase, EC 1.5.1.12
   1-Pyrroline-5-carboxylate + 2 Water + Nicotinamide adenine dinucleotide → L-glutamate + proton + Nicotinamide adenine dinucleotide - reduced  (cytosol)
   MetaNetX MNXR69619

Genes: 1105259.3.1638.peg, WP_001096752.1, SAG0062_RS115660, 1105259.3.902_18.peg, 1105259.3.739_8.peg, 1105259.3.1709.peg

Subsystem: Glutamate metabolism